One subsystem of BPE_RA7 (Devlin-Moyer/macaw), a genome-scale metabolic model of an organism or community that the file does not name: 5 reactions and 6 genes.

- L-alanine <=> D-alanine in the system. alanine racemase (EC 5.1.1.1), encoded by BP1221 or BP2228.
- 2-oxoglutarate + L-aspartate <=> L-glutamate + oxaloacetate in the system. aspartate transaminase;aspartate aminotransferase (EC 2.6.1.1), encoded by BP1185.
- 2-oxoglutarate + L-alanine <=> L-glutamate + pyruvate in the system. alanine:2-oxoglutarate aminotransferase;alanine aminotransferase;L-alanine:2-oxoglutarate aminotransferase;alanine transaminase;glutamatemdashpyruvate aminotransferase (EC 2.6.1.2), encoded by BP2785.
- (S)-malate + NAD+ <=> NADH + oxaloacetate + H+ in the system. malate dehydrogenase;malate dehydrogenase (NAD);malate dehydrogenase (NAD-linked) (EC 1.1.1.37), encoded by BP2365.
- ADP + phosphoenolpyruvate + H+ => ATP + pyruvate in the system. pyruvate kinase (EC 2.7.1.40), encoded by BP3333.

Genes: BP1221, BP2228, BP1185, BP2365, BP2785, BP3333

Subsystem: anaerobic energy metabolism (invertebrates, cytosol)